Tepidimicrobiaceae_MAG_09_testmultiplegenomes (TheMEMOLab/SalmonMicrobialGenomeAtlas_SMGA): Cell wall biosynthesis
Organism: an organism or community that the file does not name
40 reactions and 33 genes.

1. N-Acetyl-D-glucosamine(anhydrous)N-Acetylmuramyl-tripeptide amidase
   N-Acetyl-D-glucosamine(anhydrous)N-Acetylmuramyl-tripeptide + H2O => L-alanine-D-glutamate-meso-2,6-diaminoheptanedioate + N-Acetyl-D-glucosamine(anhydrous)N-Acetylmuramic acid  (cytosol)
   Genes: Tepidimicrobiaceae_MAG_09__testmultiplegenomes.RAST.CDS.115 or Tepidimicrobiaceae_MAG_09__testmultiplegenomes.RAST.CDS.206 or Tepidimicrobiaceae_MAG_09__testmultiplegenomes.RAST.CDS.9 or Tepidimicrobiaceae_MAG_09__testmultiplegenomes.RAST.CDS.2117 or Tepidimicrobiaceae_MAG_09__testmultiplegenomes.RAST.CDS.2220

2. L-alanyl-gamma-glutamate epimerase, EC 5.1.1.20
   L-alanine-D-glutamate <=> L-alanine-L-glutamate  (cytosol)
   Genes: Tepidimicrobiaceae_MAG_09__testmultiplegenomes.RAST.CDS.2058

3. anhydrous-N-Acetylmuramyl-tripeptide amidase
   1,6-anhydrous-N-Acetylmuramyl-tripeptide + H2O => L-alanine-D-glutamate-meso-2,6-diaminoheptanedioate + 1,6-anhydrous-N-Acetylmuramate  (cytosol)
   Genes: Tepidimicrobiaceae_MAG_09__testmultiplegenomes.RAST.CDS.2117 or Tepidimicrobiaceae_MAG_09__testmultiplegenomes.RAST.CDS.2220 or Tepidimicrobiaceae_MAG_09__testmultiplegenomes.RAST.CDS.206 or Tepidimicrobiaceae_MAG_09__testmultiplegenomes.RAST.CDS.9 or Tepidimicrobiaceae_MAG_09__testmultiplegenomes.RAST.CDS.115

4. anhydrous-N-Acetylmuramyl-tetrapeptide amidase
   1,6-anhydrous-N-Acetylmuramyl-tetrapeptide + H2O => L-alanine-D-glutamate-meso-2,6-diaminoheptanedioate-D-alanine + 1,6-anhydrous-N-Acetylmuramate  (cytosol)
   Genes: Tepidimicrobiaceae_MAG_09__testmultiplegenomes.RAST.CDS.2220 or Tepidimicrobiaceae_MAG_09__testmultiplegenomes.RAST.CDS.2117 or Tepidimicrobiaceae_MAG_09__testmultiplegenomes.RAST.CDS.115 or Tepidimicrobiaceae_MAG_09__testmultiplegenomes.RAST.CDS.9 or Tepidimicrobiaceae_MAG_09__testmultiplegenomes.RAST.CDS.206

5. glucosamine-1-phosphate N-acetyltransferase, EC 2.3.1.157, 2.3.1.4
   Acetyl-CoA + D-Glucosamine 1-phosphate => N-Acetyl-D-glucosamine 1-phosphate + CoA + H+  (cytosol)
   Genes: Tepidimicrobiaceae_MAG_09__testmultiplegenomes.RAST.CDS.647 and Tepidimicrobiaceae_MAG_09__testmultiplegenomes.RAST.CDS.647

6. glutamine synthetase (uaaAgld), EC 6.3.1.2
   ATP + Ammonium + Undecaprenyl-diphospho-N-acetylmuramoyl-(N-acetylglucosamine)-L-alanyl-D-glutamyl-L-lysyl-D-alanyl-D-alanine => ADP + H+ + phosphate + Undecaprenyl-diphospho-N-acetylmuramoyl-(N-acetylglucosamine)-L-alanyl-D-glutaminyl-L-lysyl-D-alanyl-D-alanine  (cytosol)
   Genes: Tepidimicrobiaceae_MAG_09__testmultiplegenomes.RAST.CDS.1400

7. murein D,D-carboxypeptidase (murein5px4p) (periplasm)
   H2O + two disacharide linked murein units, pentapeptide crosslinked tetrapeptide (A2pm->D-ala) (middle of chain) <=> D-alanine + two disacharide linked murein units, tetrapeptide corsslinked tetrapeptide (A2pm->D-ala) (middle of chain)  (cytosol)
   Genes: Tepidimicrobiaceae_MAG_09__testmultiplegenomes.RAST.CDS.1524 or Tepidimicrobiaceae_MAG_09__testmultiplegenomes.RAST.CDS.1729 or Tepidimicrobiaceae_MAG_09__testmultiplegenomes.RAST.CDS.721 or Tepidimicrobiaceae_MAG_09__testmultiplegenomes.RAST.CDS.759 or Tepidimicrobiaceae_MAG_09__testmultiplegenomes.RAST.CDS.228 or Tepidimicrobiaceae_MAG_09__testmultiplegenomes.RAST.CDS.1723

8. murein D,D-carboxypeptidase (murein5p4p) (periplasm)
   H2O + two linked disacharide pentapeptide and tetrapeptide murein units (uncrosslinked, middle of chain) <=> D-alanine + two linked disacharide tetrapeptide murein units (uncrosslinked, middle of chain)  (cytosol)
   Genes: Tepidimicrobiaceae_MAG_09__testmultiplegenomes.RAST.CDS.1723 or Tepidimicrobiaceae_MAG_09__testmultiplegenomes.RAST.CDS.228 or Tepidimicrobiaceae_MAG_09__testmultiplegenomes.RAST.CDS.759 or Tepidimicrobiaceae_MAG_09__testmultiplegenomes.RAST.CDS.1729 or Tepidimicrobiaceae_MAG_09__testmultiplegenomes.RAST.CDS.1524 or Tepidimicrobiaceae_MAG_09__testmultiplegenomes.RAST.CDS.721

9. murein D,D-endopeptidase (murein4px4px4p) (periplasm)
   H2O + three disacharide linked murein units (tetrapeptide crosslinked tetrapeptide (A2pm->D-ala) & tetrapeptide corsslinked tetrapepti... <Preview truncated at 128 characters> <=> three disacharide linked murein units (tetrapeptide crosslinked tetrapeptide (A2pm->D-ala), one uncrosslinked tetrapaptide) (mid... <Preview truncated at 128 characters>  (cytosol)
   Genes: Tepidimicrobiaceae_MAG_09__testmultiplegenomes.RAST.CDS.228 or Tepidimicrobiaceae_MAG_09__testmultiplegenomes.RAST.CDS.1723 or Tepidimicrobiaceae_MAG_09__testmultiplegenomes.RAST.CDS.1729 or Tepidimicrobiaceae_MAG_09__testmultiplegenomes.RAST.CDS.1524 or Tepidimicrobiaceae_MAG_09__testmultiplegenomes.RAST.CDS.721 or Tepidimicrobiaceae_MAG_09__testmultiplegenomes.RAST.CDS.759

10. phosphoglucosamine mutase, EC 5.4.2.10
   D-Glucosamine 1-phosphate <=> D-Glucosamine 6-phosphate  (cytosol)
   Genes: Tepidimicrobiaceae_MAG_09__testmultiplegenomes.RAST.CDS.1321 or Tepidimicrobiaceae_MAG_09__testmultiplegenomes.RAST.CDS.92 or Tepidimicrobiaceae_MAG_09__testmultiplegenomes.RAST.CDS.90

11. Polyglycerol-phosphate alpha-glucosyltransferase
   Prenol-45n teichoic acid + 45 UDPglucose <=> 45 H+ + Prenol-45n teichoic acid-glucose substituted + 45 UDP  (cytosol)
   Genes: Tepidimicrobiaceae_MAG_09__testmultiplegenomes.RAST.CDS.1812 or Tepidimicrobiaceae_MAG_09__testmultiplegenomes.RAST.CDS.1915

12. DTDP-4-Dehydrorhamnose 3, 5-Epimerase, EC 5.1.3.13
   dTDP-4-dehydro-6-deoxy-alpha-D-glucose(2-) => dTDP-4-dehydro-6-deoxy-L-mannose(2-)  (cytosol)

13. Myristoyl-lipoteichoic acid synthesis n=24 linked glucose substituted
   Myristoyllipoteichoic acid (n=24), linked, unsubstituted + 24 UDPglucose <=> 24 H+ + Myristoyllipoteichoic acid (n=24), linked, glucose substituted + 24 UDP  (cytosol)
   Genes: Tepidimicrobiaceae_MAG_09__testmultiplegenomes.RAST.CDS.1812 or Tepidimicrobiaceae_MAG_09__testmultiplegenomes.RAST.CDS.1915

14. Palmitoyl-lipoteichoic acid synthesis n=24 linked glucose substituted
   Palmitoyllipoteichoic acid (n=24), linked, unsubstituted + 24 UDPglucose <=> 24 H+ + Palmitoyllipoteichoic acid (n=24), linked, glucose substituted + 24 UDP  (cytosol)
   Genes: Tepidimicrobiaceae_MAG_09__testmultiplegenomes.RAST.CDS.1915 or Tepidimicrobiaceae_MAG_09__testmultiplegenomes.RAST.CDS.1812

15. Stearoyl-lipoteichoic acsd synthesis n=24 linked glucose substituted
   Stearoyllipoteichoic acid (n=24), linked, unsubstituted + 24 UDPglucose <=> 24 H+ + Stearoyllipoteichoic acid (n=24), linked, glucose substituted + 24 UDP  (cytosol)
   Genes: Tepidimicrobiaceae_MAG_09__testmultiplegenomes.RAST.CDS.1915 or Tepidimicrobiaceae_MAG_09__testmultiplegenomes.RAST.CDS.1812

16. Isotetradecanoyl-lipoteichoic acid synthesis n=24 linked glucose substituted
   Isotetradecanoyllipoteichoic acid (n=24), linked, unsubstituted + 24 UDPglucose <=> 24 H+ + Isotetradecanoyllipoteichoic acid (n=24), linked, glucose substituted + 24 UDP  (cytosol)
   Genes: Tepidimicrobiaceae_MAG_09__testmultiplegenomes.RAST.CDS.1812 or Tepidimicrobiaceae_MAG_09__testmultiplegenomes.RAST.CDS.1915

17. Isohexadecanoyl-lipoteichoic acid synthesis n=24 linked glucose substituted
   Isohexadecanoyllipoteichoic acid (n=24), linked, unsubstituted + 24 UDPglucose <=> 24 H+ + Isohexadecanoyllipoteichoic acid (n=24), linked, glucose substituted + 24 UDP  (cytosol)
   Genes: Tepidimicrobiaceae_MAG_09__testmultiplegenomes.RAST.CDS.1915 or Tepidimicrobiaceae_MAG_09__testmultiplegenomes.RAST.CDS.1812

18. myristoyl-lipoteichoic acid synthesis (n=24), linked, N-acetylglucosamine substituted
   Myristoyllipoteichoic acid (n=24), linked, unsubstituted + 24 UDP-N-acetyl-alpha-D-glucosamine(2-) <=> 24 H+ + Myristoyllipoteichoic acid (n=24), linked, N-acetyl-D-glucosamine + 24 UDP  (cytosol)
   Genes: Tepidimicrobiaceae_MAG_09__testmultiplegenomes.RAST.CDS.1735 or Tepidimicrobiaceae_MAG_09__testmultiplegenomes.RAST.CDS.1428

19. palmitoyl-lipoteichoic acid synthesis (n=24), linked, N-acetylglucosamine substituted
   Palmitoyllipoteichoic acid (n=24), linked, unsubstituted + 24 UDP-N-acetyl-alpha-D-glucosamine(2-) <=> 24 H+ + Palmitoyllipoteichoic acid (n=24), linked, N-acetyl-D-glucosamine + 24 UDP  (cytosol)
   Genes: Tepidimicrobiaceae_MAG_09__testmultiplegenomes.RAST.CDS.1735 or Tepidimicrobiaceae_MAG_09__testmultiplegenomes.RAST.CDS.1428

20. stearoyl-lipoteichoic acid synthesis (n=24), linked, N-acetylglucosamine substituted
   Stearoyllipoteichoic acid (n=24), linked, unsubstituted + 24 UDP-N-acetyl-alpha-D-glucosamine(2-) <=> 24 H+ + Stearoyllipoteichoic acid (n=24), linked, N-acetyl-D-glucosamine + 24 UDP  (cytosol)
   Genes: Tepidimicrobiaceae_MAG_09__testmultiplegenomes.RAST.CDS.1735 or Tepidimicrobiaceae_MAG_09__testmultiplegenomes.RAST.CDS.1428

21. anteisopentadecanoyl-lipoteichoic acid synthesis (n=24), linked, N-acetylglucosamine substituted
   Anteisopentadecanoyllipoteichoic acid (n=24), linked, unsubstituted + 24 UDP-N-acetyl-alpha-D-glucosamine(2-) <=> Anteisopentadecanoyllipoteichoic acid (n=24), linked, N-acetyl-D-glucosamine + 24 H+ + 24 UDP  (cytosol)
   Genes: Tepidimicrobiaceae_MAG_09__testmultiplegenomes.RAST.CDS.1735 or Tepidimicrobiaceae_MAG_09__testmultiplegenomes.RAST.CDS.1428

22. isotetradecanoyl-lipoteichoic acid synthesis (n=24), linked, N-acetylglucosamine substituted
   Isotetradecanoyllipoteichoic acid (n=24), linked, unsubstituted + 24 UDP-N-acetyl-alpha-D-glucosamine(2-) <=> 24 H+ + Isotetradecanoyllipoteichoic acid (n=24), linked, N-acetyl-D-glucosamine + 24 UDP  (cytosol)
   Genes: Tepidimicrobiaceae_MAG_09__testmultiplegenomes.RAST.CDS.1428 or Tepidimicrobiaceae_MAG_09__testmultiplegenomes.RAST.CDS.1735

23. isopentadecanoyl-lipoteichoic acid synthesis (n=24), linked, N-acetylglucosamine substituted
   Isopentadecanoyllipoteichoic acid (n=24), linked, unsubstituted + 24 UDP-N-acetyl-alpha-D-glucosamine(2-) <=> 24 H+ + Isopentadecanoyllipoteichoic acid (n=24), linked, N-acetyl-D-glucosamine + 24 UDP  (cytosol)
   Genes: Tepidimicrobiaceae_MAG_09__testmultiplegenomes.RAST.CDS.1735 or Tepidimicrobiaceae_MAG_09__testmultiplegenomes.RAST.CDS.1428

24. isohexadecanoyl-lipoteichoic acid synthesis (n=24), linked, N-acetylglucosamine substituted
   Isohexadecanoyllipoteichoic acid (n=24), linked, unsubstituted + 24 UDP-N-acetyl-alpha-D-glucosamine(2-) <=> 24 H+ + Isohexadecanoyllipoteichoic acid (n=24), linked, N-acetyl-D-glucosamine + 24 UDP  (cytosol)
   Genes: Tepidimicrobiaceae_MAG_09__testmultiplegenomes.RAST.CDS.1735 or Tepidimicrobiaceae_MAG_09__testmultiplegenomes.RAST.CDS.1428

25. UDP-N-acetylmuramoyl-L-alanyl-D-glutamyl-L-lysine:alanyl-D-alanine
   D-Alanyl-D-alanine + ATP + UDP-N-acetylmuramoyl-L-alanyl-gamma-D-glutamyl-L-lysine <=> ADP + H+ + phosphate + UDP-N-acetylmuramoyl-L-alanyl-gamma-D-glutamyl-L-lysyl-D-alanyl-D-alanine  (cytosol)
   Genes: Tepidimicrobiaceae_MAG_09__testmultiplegenomes.RAST.CDS.1605 or Tepidimicrobiaceae_MAG_09__testmultiplegenomes.RAST.CDS.620

26. phospho-N-acetylmuramoyl-pentapeptide-transferase (gamma-glutamate), EC 2.7.8.13
   UDP-N-acetylmuramoyl-L-alanyl-gamma-D-glutamyl-L-lysyl-D-alanyl-D-alanine + Undecaprenyl phosphate => Undecaprenyl-diphospho-N-acetylmuramoyl-L-alanyl-gamma-D-glutamyl-L-lysyl-D-alanyl-D-alanine + UMP  (cytosol)
   Genes: Tepidimicrobiaceae_MAG_09__testmultiplegenomes.RAST.CDS.1072

27. UDP-N-acetylglucosamine-N-acetylmuramyl-(pentapeptide)pyrophosphoryl-undecaprenol N-acetylglucosamine transferase, EC 2.4.1.227
   Undecaprenyl-diphospho-N-acetylmuramoyl-L-alanyl-gamma-D-glutamyl-L-lysyl-D-alanyl-D-alanine + UDP-N-acetyl-alpha-D-glucosamine(2-) => H+ + Undecaprenyl-diphospho-N-acetylmuramoyl-(N-acetylglucosamine)-L-alanyl-gamma-D-glutamyl-L-lysyl-D-alanyl-D-alanine + UDP  (cytosol)
   Genes: Tepidimicrobiaceae_MAG_09__testmultiplegenomes.RAST.CDS.1075

28. glutamine synthetase (uaaGgla), EC 6.3.1.2, 6.3.5.-
   ATP + Ammonium + Undecaprenyl-diphospho-N-acetylmuramoyl-(N-acetylglucosamine)-L-alanyl-gamma-D-glutamyl-L-lysyl-D-alanyl-D-alanine => ADP + H+ + phosphate + Undecaprenyl-diphospho-N-acetylmuramoyl-(N-acetylglucosamine)-L-alanyl-D-isoglutaminyl-L-lysyl-D-alanyl-D-alanine  (cytosol)
   Genes: Tepidimicrobiaceae_MAG_09__testmultiplegenomes.RAST.CDS.1400

29. UDP-N-acetylenolpyruvoylglucosamine reductase, EC 1.3.1.98
   H+ + NADPH + UDP-N-acetyl-3-O-(1-carboxyvinyl)-D-glucosamine => NADP+ + UDP-N-acetylmuramate  (cytosol)
   Genes: Tepidimicrobiaceae_MAG_09__testmultiplegenomes.RAST.CDS.865

30. UDP-N-acetylmuramoyl-L-alanine synthetase, EC 6.3.2.8
   L-alanine + ATP + UDP-N-acetylmuramate => ADP + H+ + phosphate + UDP-N-acetylmuramoyl-L-alanine  (cytosol)
   Genes: Tepidimicrobiaceae_MAG_09__testmultiplegenomes.RAST.CDS.650

31. UDP-N-acetylmuramoyl-L-alanyl-D-glutamate synthetase, EC 6.3.2.9
   ATP + D-Glutamate + UDP-N-acetylmuramoyl-L-alanine => ADP + H+ + phosphate + UDP-N-acetylmuramoyl-L-alanyl-D-glutamate  (cytosol)
   Genes: Tepidimicrobiaceae_MAG_09__testmultiplegenomes.RAST.CDS.1073

32. UDP-N-acetylmuramoyl-L-alanyl-D-glutamyl-meso-2,6-diaminopimelate synthetase, EC 6.3.2.13
   meso-2,6-Diaminoheptanedioate + ATP + UDP-N-acetylmuramoyl-L-alanyl-D-glutamate => ADP + H+ + phosphate + UDP-N-acetylmuramoyl-L-alanyl-D-gamma-glutamyl-meso-2,6-diaminopimelate  (cytosol)
   Genes: Tepidimicrobiaceae_MAG_09__testmultiplegenomes.RAST.CDS.1071 or Tepidimicrobiaceae_MAG_09__testmultiplegenomes.RAST.CDS.1658

33. UDP-N-acetylmuramoyl-L-alanyl-D-glutamyl-meso-2,6-diaminopimeloyl-D-alanyl-D-alanine synthetase, EC 6.3.2.10
   D-Alanyl-D-alanine + ATP + UDP-N-acetylmuramoyl-L-alanyl-D-gamma-glutamyl-meso-2,6-diaminopimelate => ADP + H+ + phosphate + UDP-N-acetylmuramoyl-L-alanyl-D-glutamyl-meso-2,6-diaminopimeloyl-D-alanyl-D-alanine  (cytosol)
   Genes: Tepidimicrobiaceae_MAG_09__testmultiplegenomes.RAST.CDS.620 or Tepidimicrobiaceae_MAG_09__testmultiplegenomes.RAST.CDS.1605

34. phospho-N-acetylmuramoyl-pentapeptide-transferase (meso-2,6-diaminopimelate), EC 2.7.8.13
   Undecaprenyl phosphate + UDP-N-acetylmuramoyl-L-alanyl-D-glutamyl-meso-2,6-diaminopimeloyl-D-alanyl-D-alanine => Undecaprenyl-diphospho-N-acetylmuramoyl-L-alanyl-D-glutamyl-meso-2,6-diaminopimeloyl-D-alanyl-D-alanine + UMP  (cytosol)
   Genes: Tepidimicrobiaceae_MAG_09__testmultiplegenomes.RAST.CDS.1072

35. UDP-N-acetylglucosamine-N-acetylmuramyl-(pentapeptide)pyrophosphoryl-undecaprenol N-acetylglucosamine transferase, EC 2.4.1.227
   UDP-N-acetyl-alpha-D-glucosamine(2-) + Undecaprenyl-diphospho-N-acetylmuramoyl-L-alanyl-D-glutamyl-meso-2,6-diaminopimeloyl-D-alanyl-D-alanine => H+ + Undecaprenyl-diphospho-N-acetylmuramoyl-(N-acetylglucosamine)-L-ala-D-glu-meso-2,6-diaminopimeloyl-D-ala-D-ala + UDP  (cytosol)
   Genes: Tepidimicrobiaceae_MAG_09__testmultiplegenomes.RAST.CDS.1075

36. glutamine synthetase (uaagmda), EC 6.3.1.2
   ATP + Ammonium + Undecaprenyl-diphospho-N-acetylmuramoyl-(N-acetylglucosamine)-L-ala-D-glu-meso-2,6-diaminopimeloyl-D-ala-D-ala => ADP + H+ + phosphate + Undecaprenyl-diphospho-N-acetylmuramoyl-(N-acetylglucosamine)-L-alanyl-D-glutaminyl-meso-2,6-diaminopimeloyl-D-alanyl-D-alanine  (cytosol)
   Genes: Tepidimicrobiaceae_MAG_09__testmultiplegenomes.RAST.CDS.1400

37. Peptidoglycan subunit synthesis
   Peptidoglycan polymer (n-1 subunits) + H+ + Undecaprenyl-diphospho-N-acetylmuramoyl-(N-acetylglucosamine)-L-ala-D-glu-meso-2,6-diaminopimeloyl-D-ala-D-ala => Peptidoglycan polymer (n subunits) + CO2 + Undecaprenyl diphosphate  (cytosol)
   Genes: Tepidimicrobiaceae_MAG_09__testmultiplegenomes.RAST.CDS.1238

38. undecaprenyl-diphosphatase
   H2O + Undecaprenyl diphosphate => H+ + phosphate + Undecaprenyl phosphate  (cytosol)
   Genes: Tepidimicrobiaceae_MAG_09__testmultiplegenomes.RAST.CDS.421

39. UDP-N-acetylglucosamine:undecaprenylphosphate N-acetylglucosamine -1-phosphate transferase
   UDP-N-acetyl-alpha-D-glucosamine(2-) + Undecaprenyl phosphate => UMP + Undecaprenyl diphospho N-acetyl-glucosamine  (cytosol)
   Genes: Tepidimicrobiaceae_MAG_09__testmultiplegenomes.RAST.CDS.1735 or Tepidimicrobiaceae_MAG_09__testmultiplegenomes.RAST.CDS.1428

40. UDP-N-acetylmuramoyl-L-alanyl-D-gamma-glutamyl-meso-2,6-diaminopimelate-D-alanine L,D-carboxypeptidase
   H2O + UDP-N-acetylmuramoyl-L-alanyl-D-gamma-glutamyl-meso-2,6-diaminopimelate-D-alanine => D-alanine + UDP-N-acetylmuramoyl-L-alanyl-D-gamma-glutamyl-meso-2,6-diaminopimelate  (cytosol)
   Genes: Tepidimicrobiaceae_MAG_09__testmultiplegenomes.RAST.CDS.2200